One subsystem of AGORA 1.03 Lactobacillus delbrueckii subsp. bulgaricus ATCC 11842, a genome-scale metabolic model of Lactobacillus delbrueckii subsp. bulgaricus ATCC 11842: 5 reactions and 2 genes.

- Dimethylallyl diphosphate + Isopentenyl diphosphate => Geranyl diphosphate + Diphosphate in the cytosol. Dimethylallyltranstransferase (EC 2.5.1.1), encoded by 390333.10.peg.1304 and 390333.10.peg.1304 and 390333.10.peg.1304 and 390333.10.peg.1304.
- Geranyl diphosphate + Isopentenyl diphosphate => Farnesyl diphosphate + Diphosphate in the cytosol. Geranyltranstransferase (EC 2.5.1.10), encoded by 390333.10.peg.1304 and 390333.10.peg.1304 and 390333.10.peg.1304 and 390333.10.peg.1304.
- Farnesyl diphosphate + Isopentenyl diphosphate => 2-trans,6-trans,10-trans-geranylgeranyl diphosphate(3-) + Diphosphate in the cytosol. Farnesyltranstransferase (EC 2.5.1.29), encoded by 390333.10.peg.1304 or 390333.10.peg.1304.
- Farnesyl diphosphate + Isopentenyl diphosphate => Diphosphate + trans,trans,cis-Geranylgeranyl diphosphate in the cytosol. Farnesyltranstransferase (Trans, Trans, Cis-Geranylgeranyl Diphosphate-Generating) (EC 2.5.1.-), encoded by 390333.10.peg.1225.
- CoA + (R)-mevalonate + 2 NADP+ <=> 2 H+ + Hydroxymethylglutaryl-CoA + 2 NADPH in the cytosol. (R)-Mevalonate:NADP+ Oxidoreductase (Coa Acylating), no gene assigned.

Subsystem: Cholesterol metabolism